AGORA2 Lactobacillus casei A2 362: NAD metabolism
Organism: Lactobacillus casei A2 362
13 reactions and 14 genes.
Reactions are grouped by the subsystem they have in other AGORA2 strains.

1. NAD Kinase (NADK), EC 2.7.1.23
   ATP + NAD+ → ADP + H+ + NADP+  (cytoplasm)
   Genes: LCA2362_RS0106470

2. NAD kinase (dTTP) (NADK2), EC 2.7.1.23
   dTTP + NAD+ → dTDP + H+ + NADP+  (cytoplasm)
   Genes: LCA2362_RS0106470

3. nicotinamide-nucleotide adenylyltransferase (NMNAT), EC 2.7.7.1, 2.7.7.18
   ATP + H+ + NMN → NAD+ + Diphosphate  (cytoplasm)
   Genes: LCA2362_RS0111470

4. NMN phosphatase (NMNPH), EC 3.1.3.2
   ADP + H+ + NMN → ATP + N-Ribosylnicotinamide  (cytoplasm)
   Genes: LCA2362_RS0108270

5. Purine-Nucleoside Phosphorylase (PNP), EC 2.4.2.-, 2.4.2.1
   phosphate + N-Ribosylnicotinamide ⇌ H+ + Nicotinamide + alpha-D-Ribose 1-phosphate  (cytoplasm)
   Genes: LCA2362_RS0112185 or WP_003577428.1

6. nicotinamidase (NNAM), EC 3.5.1.19
   H2O + Nicotinamide → Nicotinate + Ammonium  (cytoplasm)
   Genes: LCA2362_RS0102685

7. NAPRTase (NAPRT), EC 2.4.2.11
   H+ + Nicotinate + 5-Phospho-alpha-D-ribose 1-diphosphate → Nicotinate D-ribonucleotide + Diphosphate  (cytoplasm)
   Genes: WP_032675750.1 or LCA2362_RS0103950 or LCA2362_RS0102690 or WP_003660548.1

8. Nicotinate-Nucleotide Adenylyltransferase (NNATr), EC 2.7.7.1, 2.7.7.18
   ATP + H+ + Nicotinate D-ribonucleotide → Deamino-NAD+ + Diphosphate  (cytoplasm)
   Genes: LCA2362_RS0111470 or LCA2362_RS0111470

9. NAD synthase (nh3) (NADS1), EC 6.3.1.5, 6.3.5.1
   ATP + Deamino-NAD+ + Ammonium → AMP + H+ + NAD+ + Diphosphate  (cytoplasm)
   Genes: LCA2362_RS0103940 or WP_003579703.1

10. NAD Synthase (Glutamine-Hydrolysing) (NADS2), EC 6.3.5.1
   ATP + Deamino-NAD+ + L-glutamine + H2O → AMP + L-glutamate + H+ + NAD+ + Diphosphate  (cytoplasm)
   Genes: WP_003579703.1

11. Nicotinate-nucleotide dimethylbenzimidazole phosphoribosyltransferase (NNDMBRT), EC 2.4.2.21
   5,6-Dimethylbenzimidazole + Nicotinate D-ribonucleotide → N1-(5-Phospho-alpha-D-ribosyl)-5,6-dimethylbenzimidazole + H+ + Nicotinate  (cytoplasm)

12. nucleotide phosphatase (NP1_r), EC 2.4.2.1
   H+ + Nicotinate + alpha-D-Ribose 1-phosphate ⇌ Nicotinate D-ribonucleoside + phosphate  (cytoplasm)
   Genes: LCA2362_RS0112185 or WP_003577428.1

13. Nicotinate-Nucleotide Diphosphorylase (Carboxylating) (NNDPR), EC 2.4.2.19
   2 H+ + 5-Phospho-alpha-D-ribose 1-diphosphate + quinolinate(2-) → CO2 + Nicotinate D-ribonucleotide + Diphosphate  (cytoplasm)
   Genes: LCA2362_RS0104415 or WP_003578613.1